Biosynthesis of nucleotide sugars - Brevundimonas sp. SGAir0440
KEGG pathway brev01250
Organism: Brevundimonas sp. SGAir0440 (Prokaryotes > Bacteria > Alphaproteobacteria > Brevundimonas)
Genes are placed on KEGG's reference pathway by orthology. The organism may not use every step.
Class: Pathway map

UDP-MurNAc biosynthesis, Fru-6P => UDP-MurNAc (module M00995, complete in this genome)
1) D-Fructose 6-phosphate => D-Glucosamine 6-phosphate. L-Glutamine + D-Fructose 6-phosphate <=> L-Glutamate + D-Glucosamine 6-phosphate (R00768, EC 2.6.1.16). Catalysed by glutamine---fructose-6-phosphate transaminase (isomerizing): glmS (E7T10_02215).
2) D-Glucosamine 6-phosphate => alpha-D-Glucosamine 1-phosphate. alpha-D-Glucosamine 1-phosphate <=> D-Glucosamine 6-phosphate (R02060, EC 5.4.2.10). Catalysed by phosphoglucosamine mutase: E7T10_02210.
3) alpha-D-Glucosamine 1-phosphate => N-Acetyl-alpha-D-glucosamine 1-phosphate. Acetyl-CoA + alpha-D-Glucosamine 1-phosphate <=> CoA + N-Acetyl-alpha-D-glucosamine 1-phosphate (R05332, EC 2.3.1.157). Catalysed by bifunctional UDP-N-acetylglucosamine pyrophosphorylase / glucosamine-1-phosphate N-acetyltransferase: glmU (E7T10_08655).
4) N-Acetyl-alpha-D-glucosamine 1-phosphate => UDP-N-acetyl-alpha-D-glucosamine. UTP + N-Acetyl-alpha-D-glucosamine 1-phosphate <=> Diphosphate + UDP-N-acetyl-alpha-D-glucosamine (R00416, EC 2.7.7.23). Catalysed by bifunctional UDP-N-acetylglucosamine pyrophosphorylase / glucosamine-1-phosphate N-acetyltransferase: glmU.
5) UDP-N-acetyl-alpha-D-glucosamine => UDP-N-acetyl-3-(1-carboxyvinyl)-D-glucosamine. Phosphoenolpyruvate + UDP-N-acetyl-alpha-D-glucosamine <=> UDP-N-acetyl-3-(1-carboxyvinyl)-D-glucosamine + Orthophosphate (R00660, EC 2.5.1.7). Catalysed by UDP-N-acetylglucosamine 1-carboxyvinyltransferase: murA (E7T10_08560).
6) UDP-N-acetyl-3-(1-carboxyvinyl)-D-glucosamine => UDP-N-acetylmuramate. UDP-N-acetylmuramate + NAD+ <=> UDP-N-acetyl-3-(1-carboxyvinyl)-D-glucosamine + NADH + H+ (R03191, EC 1.3.1.98). Catalysed by UDP-N-acetylmuramate dehydrogenase: murB (E7T10_05900). Alternatively: UDP-N-acetylmuramate + NADP+ <=> UDP-N-acetyl-3-(1-carboxyvinyl)-D-glucosamine + NADPH + H+ (R03192, EC 1.3.1.98). Catalysed by UDP-N-acetylmuramate dehydrogenase: murB.

ADP-LDmanHep biosynthesis, sedoheptulose-7P => ADP-LDmanHep (module M00064, complete in this genome)
1) Sedoheptulose 7-phosphate <=> D-glycero-beta-D-manno-Heptose 7-phosphate (R05645, EC 5.3.1.28). Catalysed by D-sedoheptulose 7-phosphate isomerase: E7T10_02325.
2) D-glycero-beta-D-manno-Heptose 7-phosphate => D-glycero-beta-D-manno-Heptose 1,7-bisphosphate. ATP + D-glycero-beta-D-manno-Heptose 7-phosphate <=> ADP + D-glycero-beta-D-manno-Heptose 1,7-bisphosphate (R05646, EC 2.7.1.167). Catalysed by D-beta-D-heptose 7-phosphate kinase / D-beta-D-heptose 1-phosphate adenosyltransferase: rfaE2 (E7T10_09755).
3) D-glycero-beta-D-manno-Heptose 1,7-bisphosphate => D-glycero-beta-D-manno-Heptose 1-phosphate. D-glycero-beta-D-manno-Heptose 1,7-bisphosphate + H2O <=> D-glycero-beta-D-manno-Heptose 1-phosphate + Orthophosphate (R05647, EC 3.1.3.82). Catalysed by D-glycero-D-manno-heptose 1,7-bisphosphate phosphatase: E7T10_01520.
4) D-glycero-beta-D-manno-Heptose 1-phosphate => ADP-D-glycero-beta-D-manno-heptose. ATP + D-glycero-beta-D-manno-Heptose 1-phosphate <=> Diphosphate + ADP-D-glycero-beta-D-manno-heptose (R05644, EC 2.7.7.70). Catalysed by D-beta-D-heptose 7-phosphate kinase / D-beta-D-heptose 1-phosphate adenosyltransferase: rfaE2.
5) ADP-D-glycero-beta-D-manno-heptose <=> ADP-L-glycero-beta-D-manno-heptose (R05176, EC 5.1.3.20). Catalysed by ADP-L-glycero-D-manno-heptose 6-epimerase: rfaD (E7T10_09750).

dTDP-L-Rha biosynthesis, Glc-1P => dTDP-L-Rha (module M00793, complete in this genome)
1) D-Glucose 1-phosphate => dTDP-glucose. dTTP + D-Glucose 1-phosphate <=> Diphosphate + dTDP-glucose (R02328, EC 2.7.7.24). Catalysed by glucose-1-phosphate thymidylyltransferase: rfbA (E7T10_02330).
2) dTDP-glucose => dTDP-4-oxo-6-deoxy-D-glucose. dTDP-glucose <=> dTDP-4-oxo-6-deoxy-D-glucose + H2O (R06513, EC 4.2.1.46). Catalysed by dTDP-glucose 4,6-dehydratase: rfbB (E7T10_02340).
3) dTDP-4-oxo-6-deoxy-D-glucose <=> dTDP-4-dehydro-beta-L-rhamnose (R06514, EC 5.1.3.13). Catalysed by dTDP-4-dehydrorhamnose 3,5-epimerase: rfbC (E7T10_02345).
4) dTDP-4-dehydro-beta-L-rhamnose => dTDP-L-rhamnose. dTDP-L-rhamnose + NADP+ <=> dTDP-4-dehydro-beta-L-rhamnose + NADPH + H+ (R02777, EC 1.1.1.133). Catalysed by dTDP-4-dehydrorhamnose reductase: rfbD (E7T10_02335).

UDP-Glc biosynthesis, Glc => UDP-Glc (module M00549, complete in this genome)
1) alpha-D-Glucose => alpha-D-Glucose 6-phosphate. ATP + alpha-D-Glucose <=> ADP + alpha-D-Glucose 6-phosphate (R01786, EC 2.7.1.2). Catalysed by glucokinase: glk (E7T10_05020).
2) alpha-D-Glucose 6-phosphate => D-Glucose 1-phosphate. D-Glucose 1-phosphate <=> alpha-D-Glucose 6-phosphate (R00959, EC 5.4.2.2). Catalysed by phosphoglucomutase: E7T10_14605; phosphomannomutase / phosphoglucomutase: E7T10_02235.
3) D-Glucose 1-phosphate => UDP-glucose. UTP + D-Glucose 1-phosphate <=> Diphosphate + UDP-glucose (R00289, EC 2.7.7.9). Catalysed by UTP--glucose-1-phosphate uridylyltransferase: galU (E7T10_00450).

GDP-Man biosynthesis, Fru-6P => GDP-Man (module M01000, complete in this genome)
1) D-Fructose 6-phosphate <=> D-Mannose 6-phosphate. D-Mannose 6-phosphate <=> D-Fructose 6-phosphate (R00772, EC 5.3.1.8). Catalysed by mannose-1-phosphate guanylyltransferase / mannose-6-phosphate isomerase: E7T10_02245.
2) D-Mannose 6-phosphate <=> D-Mannose 1-phosphate (R01818, EC 5.4.2.8). Catalysed by phosphomannomutase / phosphoglucomutase: E7T10_02235.
3) D-Mannose 1-phosphate => GDP-mannose. GTP + D-Mannose 1-phosphate <=> Diphosphate + GDP-mannose (R00885, EC 2.7.7.13). Catalysed by mannose-1-phosphate guanylyltransferase / mannose-6-phosphate isomerase: E7T10_02245.

UDP-GlcA/GalA biosynthesis, UDP-Glc => UDP-GlcA => UDP-GalA (module M00999, complete in this genome)
1) UDP-glucose => UDP-glucuronate. UDP-glucose + H2O + 2 NAD+ <=> UDP-glucuronate + 2 NADH + 2 H+ (R00286, EC 1.1.1.22). Catalysed by UDPglucose 6-dehydrogenase: E7T10_13195.
2) UDP-glucuronate <=> UDP-D-galacturonate (R01385, EC 5.1.3.6). Catalysed by UDP-glucuronate 4-epimerase: E7T10_13200.

UDP-Galf biosynthesis, UDP-Glc => UDP-Galf (module M01004, complete in this genome)
1) UDP-glucose <=> UDP-alpha-D-galactose (R00291, EC 5.1.3.2). Catalysed by UDP-glucose 4-epimerase: E7T10_02310, galE (E7T10_02360).
2) UDP-alpha-D-galactose <=> UDP-alpha-D-galactofuranose (R00505, EC 5.4.99.9). Catalysed by UDP-galactopyranose mutase: glf (E7T10_12320).

CMP-KDO biosynthesis, ribulose-5P => CMP-KDO (module M00063, partly present)
1) D-Ribulose 5-phosphate => D-Arabinose 5-phosphate. D-Arabinose 5-phosphate <=> D-Ribulose 5-phosphate (R01530, EC 5.3.1.13). Catalysed by arabinose-5-phosphate isomerase: E7T10_03000.
2) D-Arabinose 5-phosphate => 3-Deoxy-D-manno-octulosonate 8-phosphate. 3-Deoxy-D-manno-octulosonate 8-phosphate + Orthophosphate <=> Phosphoenolpyruvate + D-Arabinose 5-phosphate + H2O (R03254, EC 2.5.1.55). Catalysed by 2-dehydro-3-deoxyphosphooctonate aldolase (KDO 8-P synthase): E7T10_09760.
3) 3-Deoxy-D-manno-octulosonate 8-phosphate => 3-Deoxy-D-manno-octulosonate. Reaction R03350. No gene is listed for this step.
4) 3-Deoxy-D-manno-octulosonate => CMP-3-deoxy-D-manno-octulosonate. CTP + 3-Deoxy-D-manno-octulosonate <=> Diphosphate + CMP-3-deoxy-D-manno-octulosonate (R03351, EC 2.7.7.38). Catalysed by 3-deoxy-manno-octulosonate cytidylyltransferase (CMP-KDO synthetase): E7T10_00245.

GDP-DDmanHep biosynthesis, sedoheptulose-7P => GDP-DDmanHep (module M01028, partly present)
1) Sedoheptulose 7-phosphate <=> D-glycero-alpha-D-manno-Heptose 7-phosphate (R09769, EC 5.3.1.28). Catalysed by D-sedoheptulose 7-phosphate isomerase: E7T10_02325.
2) D-glycero-alpha-D-manno-Heptose 7-phosphate => D-glycero-alpha-D-manno-Heptose 1,7-bisphosphate. D-glycero-alpha-D-manno-Heptose 7-phosphate + ATP <=> D-glycero-alpha-D-manno-Heptose 1,7-bisphosphate + ADP (R09770, EC 2.7.1.168). Catalysed by D-glycero-alpha-D-manno-heptose-7-phosphate kinase: E7T10_02320.
3) D-glycero-alpha-D-manno-Heptose 1,7-bisphosphate => D-glycero-alpha-D-manno-Heptose 1-phosphate. D-glycero-alpha-D-manno-Heptose 1,7-bisphosphate + H2O <=> D-glycero-alpha-D-manno-Heptose 1-phosphate + Orthophosphate (R09771, EC 3.1.3.83). Catalysed by D-glycero-D-manno-heptose 1,7-bisphosphate phosphatase: E7T10_01520.
4) D-glycero-alpha-D-manno-Heptose 1-phosphate => GDP-D-glycero-alpha-D-manno-heptose. Reaction R09772. No gene is listed for this step.

UDP-MurNAc biosynthesis, anhMurNAc => UDP-MurNAc (module M00996, partly present)
1) 1,6-Anhydro-N-acetyl-beta-muramate => N-Acetylmuramic acid 6-phosphate. Reaction R12755. No gene is listed for this step.
2) N-Acetylmuramic acid 6-phosphate => N-Acetylmuramate. Reaction R11785. No gene is listed for this step.
3) N-Acetylmuramate => N-Acetylmuramic acid alpha-1-phosphate. N-Acetylmuramate + ATP <=> N-Acetylmuramic acid alpha-1-phosphate + ADP (R11024, EC 2.7.1.221). Catalysed by N-acetylmuramate 1-kinase: E7T10_04030.
4) N-Acetylmuramic acid alpha-1-phosphate => UDP-N-acetylmuramate. N-Acetylmuramic acid alpha-1-phosphate + UTP <=> UDP-N-acetylmuramate + Diphosphate (R11025, EC 2.7.7.99). Catalysed by N-acetyl-alpha-D-muramate 1-phosphate uridylyltransferase: E7T10_04025.

Further reactions
* UDP-2-acetamido-2-deoxy-alpha-D-ribo-hex-3-uluronate => UDP-2-acetamido-3-amino-2,3-dideoxy-alpha-D-glucuronate. UDP-2-acetamido-2-deoxy-alpha-D-ribo-hex-3-uluronate + L-Glutamate <=> UDP-2-acetamido-3-amino-2,3-dideoxy-alpha-D-glucuronate + 2-Oxoglutarate (R10141, EC 2.6.1.98). Catalysed by UDP-2-acetamido-2-deoxy-ribo-hexuluronate aminotransferase: E7T10_01530.
* alpha-D-Glucose 6-phosphate <=> D-Fructose 6-phosphate (R13199, EC 5.3.1.9). Catalysed by glucose-6-phosphate isomerase: E7T10_00750.
* UDP-glucose => UDP-6-sulfoquinovose. UDP-glucose + Sulfite <=> UDP-6-sulfoquinovose + H2O (R05775, EC 3.13.1.1). Catalysed by UDP-sulfoquinovose synthase: E7T10_04250.
* UDP-L-arabinose <=> UDP-L-arabinofuranose (R09009, EC 5.4.99.9). Catalysed by UDP-galactopyranose mutase: glf.
* N-Acetyl-D-glucosamine => N-Acetyl-alpha-D-glucosamine 1-phosphate. N-Acetyl-D-glucosamine + ATP <=> N-Acetyl-alpha-D-glucosamine 1-phosphate + ADP (R08968, EC 2.7.1.162, 2.7.1.-). Catalysed by N-acetylmuramate 1-kinase: E7T10_04030.
* D-Fructose => D-Fructose 6-phosphate. ATP + D-Fructose <=> ADP + D-Fructose 6-phosphate (R00760, EC 2.7.1.4). Catalysed by fructokinase: E7T10_08675.

Modules complete in this genome
* ADP-LDmanHep biosynthesis, sedoheptulose-7P => ADP-LDmanHep (M00064)
* UDP-Glc biosynthesis, Glc => UDP-Glc (M00549)
* dTDP-L-Rha biosynthesis, Glc-1P => dTDP-L-Rha (M00793)
* UDP-GlcNAc biosynthesis, prokaryotes, Fru-6P => UDP-GlcNAc (M00909)
* UDP-MurNAc biosynthesis, Fru-6P => UDP-MurNAc (M00995)
* UDP-GlcA/GalA biosynthesis, UDP-Glc => UDP-GlcA => UDP-GalA (M00999)
* UDP-Galf biosynthesis, UDP-Glc => UDP-Galf (M01004)
* GDP-Man biosynthesis, Fru-6P => GDP-Man (M01000)
